One subsystem of AGORA2 Escherichia coli KTE91, a genome-scale metabolic model of Escherichia coli KTE91, version 2.01: 20 reactions and 16 genes.

- Glyceraldehyde 3-phosphate + proton + Pyruvate → Carbon dioxide + 1-deoxy-D-xylulose 5-phosphate in the cytosol. 1-deoxy-D-xylulose 5-phosphate synthase (EC 4.1.3.37), encoded by 1182694.3.403.peg.
- 1-deoxy-D-xylulose 5-phosphate + proton + Nicotinamide adenine dinucleotide phosphate - reduced ⇌ 2-C-methyl-D-erythritol 4-phosphate + Nicotinamide adenine dinucleotide phosphate in the cytosol. 1-deoxy-D-xylulose reductoisomerase, reversible (EC 1.1.1.267), encoded by A1WA_RS00150 or WP_000811923.1.
- 2-C-methyl-D-erythritol 4-phosphate + CTP + proton → 4-(cytidine 5-diphospho)-2-C-methyl-D-erythritol + Diphosphate in the cytosol. 2-C-methyl-D-erythritol 4-phosphate cytidylyltransferase (EC 2.7.7.60), encoded by A1WA_RS09560 or WP_000246138.1.
- 4-(cytidine 5-diphospho)-2-C-methyl-D-erythritol + ATP → 2-phospho-4-(cytidine 5-diphospho)-2-C-methyl-D-erythritol + ADP + proton in the cytosol. 4-(cytidine 5-diphospho)-2-C-methyl-D-erythritol kinase (EC 2.7.1.148), encoded by A1WA_RS17320.
- 2-phospho-4-(cytidine 5-diphospho)-2-C-methyl-D-erythritol → 2-C-methyl-D-erythritol 2,4-cyclodiphosphate + CMP in the cytosol. 2-C-methyl-D-erythritol 2,4-cyclodiphosphate synthase (EC 4.6.1.12), encoded by WP_001219242.1 or A1WA_RS09565.
- 2-C-methyl-D-erythritol 2,4-cyclodiphosphate + Nicotinamide adenine dinucleotide - reduced → 1-hydroxy-2-methyl-2-(E)-butenyl 4-diphosphate + Water + Nicotinamide adenine dinucleotide in the cytosol. 2C-methyl-D-erythritol 2,4 cyclodiphosphate dehydratase (EC 1.17.7.1), encoded by A1WA_RS10515.
- 1-hydroxy-2-methyl-2-(E)-butenyl 4-diphosphate + proton + Nicotinamide adenine dinucleotide - reduced → Dimethylallyl diphosphate + Water + Nicotinamide adenine dinucleotide in the cytosol. 1-hydroxy-2-methyl-2-(E)-butenyl 4-diphosphate reductase (dmpp) (EC 1.17.1.2), encoded by WP_001166405.1 or A1WA_RS00840.
- Aspulvinone E + 2 Dimethylallyl diphosphate ⇌ Aspulvinone H + 2 Diphosphate in the cytosol. Dimethylallyl-diphosphate:aspulvinone-E dimethylallyltransferase, encoded by A1WA_RS02720.
- 1-hydroxy-2-methyl-2-(E)-butenyl 4-diphosphate + proton + Nicotinamide adenine dinucleotide phosphate - reduced ⇌ Dimethylallyl diphosphate + Water + Nicotinamide adenine dinucleotide phosphate in the cytosol. 4-hydroxy-3-methylbut-2-enyl diphosphate reductase (NADP), reversible (EC 1.17.1.2), encoded by WP_001166405.1 or A1WA_RS00840.
- Dimethylallyl diphosphate + Leachianone G ⇌ Diphosphate + Sophoraflavanone G in the cytosol. dimethylallyl-diphosphate:leachianone-G 2-dimethylallyltransferase, encoded by A1WA_RS02085.
- Dimethylallyl diphosphate + Naringenin ⇌ Flavaprenin + Diphosphate in the cytosol. dimethylallyl-diphosphate:naringenin 8-dimethylallyltransferase, encoded by A1WA_RS03300.
- 1-hydroxy-2-methyl-2-(E)-butenyl 4-diphosphate + proton + Nicotinamide adenine dinucleotide - reduced → Water + Isopentenyl diphosphate + Nicotinamide adenine dinucleotide in the cytosol. 1-hydroxy-2-methyl-2-(E)-butenyl 4-diphosphate reductase (ipdp) (EC 1.17.1.2), encoded by A1WA_RS00840 or WP_001166405.1.
- 2-trans,6-trans,10-trans-geranylgeranyl diphosphate(3-) + Isopentenyl diphosphate → all-trans-Pentaprenyl diphosphate + Diphosphate in the cytosol. geranylgeranyltranstransferase (EC 2.5.1.81), encoded by A1WA_RS06920.
- Isopentenyl diphosphate + all-trans-Pentaprenyl diphosphate → all-trans-Hexaprenyl diphosphate + Diphosphate in the cytosol. trans-pentaprenyltranstransferase (EC 2.5.1.90), encoded by A1WA_RS06920.
- all-trans-Hexaprenyl diphosphate + Isopentenyl diphosphate → all-trans-Heptaprenyl diphosphate + Diphosphate in the cytosol. trans-hexaprenyltranstransferase (EC 2.5.1.30), encoded by A1WA_RS06920.
- all-trans-Heptaprenyl diphosphate + Isopentenyl diphosphate → all-trans-Octaprenyl diphosphate + Diphosphate in the cytosol. all-trans-Heptaprenyltransferase (EC 2.5.1.90), encoded by A1WA_RS06920.
- Farnesyl diphosphate + 4 Isopentenyl diphosphate → all-trans-Heptaprenyl diphosphate + 4 Diphosphate in the cytosol. prenyl transferase (EC 2.5.1.30), no gene assigned.
- 1-hydroxy-2-methyl-2-(E)-butenyl 4-diphosphate + proton + Nicotinamide adenine dinucleotide phosphate - reduced → Water + Isopentenyl diphosphate + Nicotinamide adenine dinucleotide phosphate in the cytosol. isopentenyl-diphosphateNAD(P)+ oxidoreductase (EC 1.17.1.2), encoded by A1WA_RS00840 or WP_001166405.1.
- Water + O2 + Prenyl-L-cysteine → L-cysteine + Hydrogen peroxide + Prenal in the cytosol. S-prenyl-L-cysteine:oxygen oxidoreductase, encoded by WP_001295196.1.
- 4-hydroxybenzoate + all-trans-Nonaprenyl diphosphate; solanesyl diphosphate ⇌ Nonaprenyl-4-hydroxybenzoate + Diphosphate in the cytosol. solanesyl-diphosphate:4-hydroxybenzoate nonaprenyltransferase, encoded by A1WA_RS02720.

Genes: A1WA_RS17320, A1WA_RS02720, WP_001166405.1, A1WA_RS00840, A1WA_RS00150, WP_000811923.1, 1182694.3.403.peg, A1WA_RS06920, A1WA_RS02085, A1WA_RS10515, WP_001219242.1, A1WA_RS09565, A1WA_RS09560, WP_000246138.1, A1WA_RS03300, WP_001295196.1

Subsystem: Terpenoid backbone biosynthesis